Pathway: Cysteine and methionine metabolism - Halodesulfurarchaeum formicicum HSR6
KEGG pathway hhsr00270
Organism: Halodesulfurarchaeum formicicum HSR6 (Prokaryotes > Archaea > Methanobacteriota > Halodesulfurarchaeum)
Genes are placed on KEGG's reference pathway by orthology. The organism may not use every step.
Class: Metabolism > Amino acid metabolism

Cysteine and methionine are sulfur-containing amino acids. Cysteine is synthesized from serine through different pathways in different organism groups. In bacteria and plants, cysteine is converted from serine (via acetylserine) by transfer of hydrogen sulfide. In animals, methionine-derived homocysteine is used as sulfur source and its condensation product with serine (cystathionine) is converted to cysteine. Cysteine is metabolized to pyruvate in multiple routes. Methionine is an essential amino acid, which animals cannot synthesize. In bacteria and plants, methionine is synthesized from aspartate. S-Adenosylmethionine (SAM), synthesized from methionine and ATP, is a methyl group donor in many important transfer reactions including DNA methylation for regulation of gene expression. SAM may also be used to regenerate methionine in the methionine salvage pathway.

## Cysteine biosynthesis, serine => cysteine (module M00021, complete in this genome)
(1) L-Serine <=> O-Acetyl-L-serine. L-Serine + Acetyl-CoA <=> O-Acetyl-L-serine + CoA (R00586, EC 2.3.1.30). Catalysed by serine O-acetyltransferase: cysE (HSR6_0224).
(2) O-Acetyl-L-serine + Hydrogen sulfide => L-Cysteine. O-Acetyl-L-serine + Hydrogen sulfide <=> L-Cysteine + Acetate (R00897, EC 2.5.1.47). Catalysed by cysteine synthase: cysK (HSR6_1331), cysK2 (HSR6_1693).

## Methionine biosynthesis, aspartate => homoserine => methionine (module M00017, partly present)
(1) L-Aspartate => 4-Phospho-L-aspartate. ATP + L-Aspartate <=> ADP + 4-Phospho-L-aspartate (R00480, EC 2.7.2.4). Catalysed by aspartate kinase: lysC (HSR6_0006).
(2) 4-Phospho-L-aspartate => L-Aspartate 4-semialdehyde. L-Aspartate 4-semialdehyde + Orthophosphate + NADP+ <=> 4-Phospho-L-aspartate + NADPH + H+ (R02291, EC 1.2.1.11). Catalysed by aspartate-semialdehyde dehydrogenase: asd (HSR6_0522).
(3) L-Aspartate 4-semialdehyde <=> L-Homoserine. L-Homoserine + NAD+ <=> L-Aspartate 4-semialdehyde + NADH + H+ (R01773, EC 1.1.1.3). Catalysed by homoserine dehydrogenase: HSR6_1631. Alternatively: L-Homoserine + NADP+ <=> L-Aspartate 4-semialdehyde + NADPH + H+ (R01775, EC 1.1.1.3). Catalysed by homoserine dehydrogenase: HSR6_1631.
(4) L-Homoserine <=> O-Succinyl-L-homoserine. Succinyl-CoA + L-Homoserine <=> CoA + O-Succinyl-L-homoserine (R01777, EC 2.3.1.46). Catalysed by homoserine O-acetyltransferase/O-succinyltransferase: metX (HSR6_2135).
(5) O-Succinyl-L-homoserine => L-Cystathionine. Reaction R03260. No gene is listed for this step.
(6) From the product of step 3: L-Homoserine => O-Phospho-L-homoserine. ATP + L-Homoserine <=> ADP + O-Phospho-L-homoserine (R01771, EC 2.7.1.39). Catalysed by homoserine kinase: thrB (HSR6_0364).
(7) O-Phospho-L-homoserine => L-Cystathionine. Reaction R13363. No gene is listed for this step.
(8) L-Cystathionine => L-Homocysteine. Reaction R01286. No gene is listed for this step.
(9) L-Homocysteine => L-Methionine. 5-Methyltetrahydrofolate + L-Homocysteine <=> Tetrahydrofolate + L-Methionine (R00946, EC 2.1.1.13). Catalysed by 5-methyltetrahydrofolate--homocysteine methyltransferase: metH (HSR6_1781). Alternatively: 5-Methyltetrahydropteroyltri-L-glutamate + L-Homocysteine <=> Tetrahydropteroyltri-L-glutamate + L-Methionine (R04405, EC 2.1.1.14). Catalysed by 5-methyltetrahydropteroyltriglutamate--homocysteine methyltransferase: metE (HSR6_1872).

## Methionine degradation (module M00035, partly present)
(1) L-Methionine => S-Adenosyl-L-methionine. Orthophosphate + Diphosphate + S-Adenosyl-L-methionine <=> ATP + L-Methionine + H2O (R00177, EC 2.5.1.6). Catalysed by S-adenosylmethionine synthetase: metK (HSR6_0595).
(2) S-Adenosyl-L-methionine => S-Adenosyl-L-homocysteine. Reaction R04858. No gene is listed for this step.
(3) S-Adenosyl-L-homocysteine => L-Homocysteine. S-Adenosyl-L-homocysteine + H2O <=> Adenosine + L-Homocysteine (R00192, EC 3.13.2.1). Catalysed by adenosylhomocysteinase: ahcY (HSR6_0156).
(4) L-Serine + L-Homocysteine => L-Cystathionine. Reaction R01290. No gene is listed for this step.

## Further reactions
- 5'-Methylthioadenosine => S-Methyl-5-thio-D-ribose 1-phosphate. 5'-Methylthioadenosine + Orthophosphate <=> Adenine + S-Methyl-5-thio-D-ribose 1-phosphate (R01402, EC 2.4.2.28). Catalysed by 5'-methylthioadenosine phosphorylase: mtaP (HSR6_1492).
- S-Methyl-5-thio-D-ribose 1-phosphate <=> S-Methyl-5-thio-D-ribulose 1-phosphate (R04420, EC 5.3.1.23). Catalysed by methylthioribose-1-phosphate isomerase: mtnA (HSR6_1080).
- Methanethiol => L-Methionine. O-Acetyl-L-homoserine + Methanethiol <=> L-Methionine + Acetate (R00651, EC 2.5.1.49). Catalysed by O-acetylhomoserine (thiol)-lyase: metY (HSR6_1755).
- 5'-Methylthioadenosine => 5'-S-Methyl-5'-thioinosine. 5'-Methylthioadenosine + H2O <=> 5'-S-Methyl-5'-thioinosine + Ammonia (R09660, EC 3.5.4.31). Catalysed by 5-methylthioadenosine/S-adenosylhomocysteine deaminase: mtaD (HSR6_0157).
- S-Inosyl-L-homocysteine => S-Adenosyl-L-homocysteine. S-Adenosyl-L-homocysteine + H2O <=> S-Inosyl-L-homocysteine + Ammonia (R00193, EC 3.5.4.28). Catalysed by 5-methylthioadenosine/S-adenosylhomocysteine deaminase: mtaD.
- L-Homoserine => O-Acetyl-L-homoserine. Acetyl-CoA + L-Homoserine <=> CoA + O-Acetyl-L-homoserine (R01776, EC 2.3.1.31). Catalysed by homoserine O-acetyltransferase/O-succinyltransferase: metX.
- O-Acetyl-L-homoserine => L-Homocysteine. O-Acetyl-L-homoserine + Hydrogen sulfide <=> L-Homocysteine + Acetate (R01287, EC 2.5.1.49). Catalysed by O-acetylhomoserine (thiol)-lyase: metY.
- O-Acetyl-L-homoserine => L-Homocysteine. O-Acetyl-L-homoserine + Thiosulfate + Thioredoxin + H+ <=> L-Homocysteine + Sulfite + Thioredoxin disulfide + Acetate (R02026). Catalysed by O-acetylhomoserine (thiol)-lyase: metY.
- 2-Oxobutanoate <=> (S)-2-Aminobutanoate. (S)-2-Aminobutanoate + 2-Oxoglutarate <=> 2-Oxobutanoate + L-Glutamate (R10991, EC 2.6.1.42). Catalysed by branched-chain amino acid aminotransferase: ilvE (HSR6_0263), pabC (HSR6_0284).
- 3-Sulfino-L-alanine => 3-Sulfinylpyruvate. 3-Sulfino-L-alanine + 2-Oxoglutarate <=> 3-Sulfinylpyruvate + L-Glutamate (R02619, EC 2.6.1.1). Catalysed by aspartate aminotransferase: aspC3 (HSR6_1006), aspB (HSR6_1204), aspB2 (HSR6_1223).
- L-Cysteine <=> Mercaptopyruvate. L-Cysteine + 2-Oxoglutarate <=> Mercaptopyruvate + Glutamate (R00896, EC 2.6.1.1). Catalysed by aspartate aminotransferase: aspC3, aspB, aspB2.
- L-Cysteate <=> 3-Sulfopyruvate. L-Cysteate + 2-Oxoglutarate <=> 3-Sulfopyruvate + L-Glutamate (R02433, EC 2.6.1.1). Catalysed by aspartate aminotransferase: aspC3, aspB, aspB2.
- O-Phospho-L-serine => L-Cysteine. O-Phospho-L-serine + Hydrogen sulfide <=> L-Cysteine + Orthophosphate (R07274, EC 2.5.1.47). Catalysed by cysteine synthase: cysK, cysK2.

## Other genes on the map
- HSR6_1420: rhodanese domain protein

## Modules complete in this genome
- Cysteine biosynthesis, serine => cysteine (M00021)
